target_model_Cluster23_nrps (kaist-sbml/gem): Amino sugar and nucleotide sugar metabolism
Organism: an organism or community that the file does not name
9 reactions and 13 genes.

1. alpha-L-arabinan arabinofuranohydrolase
   H2O ⇌ Arabinan + L-Arabinose  (cytoplasm)
   Genes: SAP1_RS34790 or SAP1_RS29700

2. protein-N(pi)-phosphohistidine:N-acetylmuramate 6-phosphotransferase
   Protein + N-acetylmuramate ⇌ Protein + N-acetylmuramate 6-phosphate  (cytoplasm)
   Genes: SAP1_RS20335

3. protein-N(pi)-phosphohistidine:D-glucosamine 6-phosphotransferase
   Protein + 2-ammonio-2-deoxy-D-glucopyranose ⇌ D-Glucosamine 6-phosphate + Protein  (cytoplasm)
   Genes: SAP1_RS20335

4. R08860
   Protein + L-fucose ⇌ Protein + beta-L-fucose 1-phosphate(2-)  (cytoplasm)
   Genes: SAP1_RS20335

5. protein-N(pi)-phosphohistidine:N-acetyl-D-glucosamine 6-phosphotransferase
   Protein + N-Acetyl-D-glucosamine ⇌ N-Acetyl-D-glucosamine 6-phosphate + Protein  (cytoplasm)
   Genes: SAP1_RS20335

6. Chitosan N-acetylglucosaminohydrolase
   H2O ⇌ chitosan + D-Glucosaminide  (cytoplasm)
   Genes: SAP1_RS10640 or SAP1_RS31955

7. beta-D-glucosaminide glucosaminohydrolase
   H2O ⇌ D-Glucosaminide + 2-ammonio-2-deoxy-D-glucopyranose  (cytoplasm)
   Genes: SAP1_RS06620

8. [1,4-(N-Acetyl-beta-D-glucosaminyl)]n glycanohydrolase
   H2O ⇌ Chitin + N-Acetyl-D-glucosamine  (cytoplasm)
   Genes: SAP1_RS16925 or SAP1_RS09275 or SAP1_RS35635 or SAP1_RS13515 or SAP1_RS15005 or SAP1_RS27170 or SAP1_RS29160

9. [1,4-(N-Acetyl-beta-D-glucosaminyl)]n glycanohydrolase
   H2O ⇌ N-Acetyl-beta-D-glucosaminide + Chitin  (cytoplasm)
   Genes: SAP1_RS16925 or SAP1_RS09275 or SAP1_RS35635 or SAP1_RS13515 or SAP1_RS15005 or SAP1_RS27170 or SAP1_RS29160

Genes: SAP1_RS34790, SAP1_RS29700, SAP1_RS20335, SAP1_RS10640, SAP1_RS31955, SAP1_RS16925, SAP1_RS09275, SAP1_RS35635, SAP1_RS13515, SAP1_RS15005, SAP1_RS27170, SAP1_RS29160, SAP1_RS06620